A KEGG organism pathway
Organism: Heterocephalus glaber (naked mole-rat) (Eukaryotes > Animals > Mammals > Rodents) (part 3 of 15)
The steps and any description are KEGG's general ones. This genome's genes are matched to them by orthology.

[Reaction sequence 13]
6) 3-Methylcrotonyl-CoA <=> 3-Methylglutaconyl-CoA. ATP + 3-Methylcrotonyl-CoA + HCO3- <=> ADP + Orthophosphate + 3-Methylglutaconyl-CoA (R04138, EC 6.4.1.4). Catalysed by 3-methylcrotonyl-CoA carboxylase alpha subunit: Mccc1 (101704843); 3-methylcrotonyl-CoA carboxylase beta subunit: Mccc2 (101709282).
7) 3-Methylglutaconyl-CoA <=> (S)-3-Hydroxy-3-methylglutaryl-CoA. (S)-3-Hydroxy-3-methylglutaryl-CoA <=> 3-Methylglutaconyl-CoA + H2O (R02085, EC 4.2.1.18). Catalysed by methylglutaconyl-CoA hydratase: Auh (101719138).
8) (S)-3-Hydroxy-3-methylglutaryl-CoA <=> Acetoacetate. (S)-3-Hydroxy-3-methylglutaryl-CoA <=> Acetyl-CoA + Acetoacetate (R01360, EC 4.1.3.4). Catalysed by hydroxymethylglutaryl-CoA lyase: Hmgcl (101716848), Hmgcll1 (101723463).

[Reaction sequence 14]
1) 1-Phosphatidyl-D-myo-inositol <=> (GlcNAc)1 (Ino-P)1. UDP-N-acetyl-D-glucosamine + 1-Phosphatidyl-D-myo-inositol <=> UDP + G00143 (R05916, EC 2.4.1.198). Catalysed by phosphatidylinositol N-acetylglucosaminyltransferase subunit A: Piga (101724876); phosphatidylinositol N-acetylglucosaminyltransferase subunit H: Pigh (101719292); phosphatidylinositol N-acetylglucosaminyltransferase subunit C: Pigc (101700079); phosphatidylinositol N-acetylglucosaminyltransferase subunit Q: Pigq (101725434); phosphatidylinositol N-acetylglucosaminyltransferase subunit P: Pigp (101721784); dolichol phosphate-mannose biosynthesis regulatory protein: Dpm2 (101716252); phosphatidylinositol N-acetylglucosaminyltransferase subunit Y: 101699821, 101702181, 101705251, Pigy (101726015), 106009142.
2) (GlcNAc)1 (Ino-P)1 <=> (GlcN)1 (Ino-P)1. G00143 + H2O <=> G00144 + Acetate (R05917, EC 3.5.1.89). Catalysed by N-acetylglucosaminylphosphatidylinositol deacetylase: Pigl (101703262).
3) (GlcN)1 (Ino-P)1 <=> (GlcN)1 (Ino(acyl)-P)1. G00144 + Palmitoyl-CoA <=> G00145 + CoA (R05918, EC 2.3.-.-). Catalysed by glucosaminylphosphatidylinositol acyltransferase: Pigw (101702899).
4) (GlcN)1 (Ino(acyl)-P)1 <=> (GlcN)1 (Ino(acyl)-P)1 (Man)1. Dolichyl phosphate D-mannose + G00145 <=> Dolichyl phosphate + G00146 (R05919, EC 2.4.1.-). Catalysed by GPI mannosyltransferase 1 subunit M: Pigm (101724721); GPI mannosyltransferase 1 subunit X: Pigx (101706286).
5) (GlcN)1 (Ino(acyl)-P)1 (Man)1 <=> (GlcN)1 (Ino(acyl)-P)1 (Man)2. G00146 + Dolichyl phosphate D-mannose <=> G13128 + Dolichyl phosphate (R12350, EC 2.4.1.-). Catalysed by GPI mannosyltransferase 2: Pigv (101716849).
6) (GlcN)1 (Ino(acyl)-P)1 (Man)2 <=> (GlcN)1 (Ino(acyl)-P)1 (Man)2 (EtN)1 (P)1. G13128 + Phosphatidylethanolamine <=> G00148 + 1,2-Diacyl-sn-glycerol (R12351, EC 2.7.-.-). Catalysed by GPI ethanolamine phosphate transferase 1: Pign (101698299).
7) (GlcN)1 (Ino(acyl)-P)1 (Man)2 (EtN)1 (P)1 <=> (GlcN)1 (Ino(acyl)-P)1 (Man)3 (EtN)1 (P)1. Dolichyl phosphate D-mannose + G00148 <=> Dolichyl phosphate + G00149 (R05922, EC 2.4.1.-). Catalysed by GPI mannosyltransferase 3: Pigb (101715263).
8) (GlcN)1 (Ino(acyl)-P)1 (Man)3 (EtN)1 (P)1 <=> (GlcN)1 (Ino(acyl)-P)1 (Man)3 (EtN)2 (P)2. Phosphatidylethanolamine + G00149 <=> 1,2-Diacyl-sn-glycerol + G13044 (R08107, EC 2.7.-.-). Catalysed by GPI ethanolamine phosphate transferase 2/3 subunit F: Pigf (101702704); GPI ethanolamine phosphate transferase 3 subunit O: Pigo (101713844).
9) (GlcN)1 (Ino(acyl)-P)1 (Man)3 (EtN)2 (P)2 <=> (GlcN)1 (Ino(acyl)-P)1 (Man)3 (EtN)3 (P)3. Phosphatidylethanolamine + G13044 <=> 1,2-Diacyl-sn-glycerol + G13152 (R12702, EC 2.7.-.-). Catalysed by GPI ethanolamine phosphate transferase 2/3 subunit F: Pigf; ethanolamine phosphate transferase 2 subunit G: Pigg (101705380).

[Reaction sequence 15]
1) Oxaloacetate <=> Phosphoenolpyruvate. GTP + Oxaloacetate <=> GDP + Phosphoenolpyruvate + CO2 (R00431, EC 4.1.1.32). Catalysed by phosphoenolpyruvate carboxykinase (GTP): Pck2 (101706336), Pck1 (101708730). Alternatively: ITP + Oxaloacetate <=> IDP + Phosphoenolpyruvate + CO2 (R00726, EC 4.1.1.32). Catalysed by phosphoenolpyruvate carboxykinase (GTP): Pck2, Pck1.
2) Phosphoenolpyruvate <=> 2-Phospho-D-glycerate. Reaction R00658 (Eno1, Eno3, Eno2, Eno4), as in step 9 of reaction sequence 8.
3) 2-Phospho-D-glycerate <=> 3-Phospho-D-glycerate. Reaction R01518 (LOC101704135, LOC101714576, Pgam2, Pgam1, Bpgm), as in step 8 of reaction sequence 8.
4) 3-Phospho-D-glycerate <=> 3-Phospho-D-glyceroyl phosphate. Reaction R01512 (Pgk2, Pgk1), as in step 7 of reaction sequence 8.
5) 3-Phospho-D-glyceroyl phosphate <=> D-Glyceraldehyde 3-phosphate. Reaction R01061 (101703374, Gapdh, Gapdhs), as in step 6 of reaction sequence 8.
6) D-Glyceraldehyde 3-phosphate <=> Glycerone phosphate. Reaction R01015 (Tpi1), as in step 5 of reaction sequence 8.
7) Glycerone phosphate + D-Glyceraldehyde 3-phosphate <=> D-Fructose 1,6-bisphosphate. Reaction R01068 (Aldoa, Aldoc, Aldob), as in step 4 of reaction sequence 8.
8) D-Fructose 1,6-bisphosphate <=> D-Fructose 6-phosphate. D-Fructose 1,6-bisphosphate + H2O <=> D-Fructose 6-phosphate + Orthophosphate (R00762, EC 3.1.3.11). Catalysed by fructose-1,6-bisphosphatase I: Fbp2 (101707693), Fbp1 (101708632).

[Reaction sequence 16]
1) (GlcNAc)3 (Man)5 (Asn)1 <=> (GlcNAc)3 (Man)3 (Asn)1. G00013 + 2 H2O <=> G00014 + 2 alpha-D-Mannose (R05984, EC 3.2.1.114). Catalysed by alpha-mannosidase II: Man2a1 (101697315), Man2a2 (101717094).
2) (GlcNAc)3 (Man)3 (Asn)1 <=> (GlcNAc)4 (Man)3 (Asn)1. UDP-N-acetyl-D-glucosamine + G00014 <=> UDP + G00015 (R05985, EC 2.4.1.143). Catalysed by alpha-1,6-mannosyl-glycoprotein beta-1,2-N-acetylglucosaminyltransferase: Mgat2 (101707621).
3) (GlcNAc)4 (Man)3 (Asn)1 <=> (GlcNAc)5 (Man)3 (Asn)1. UDP-N-acetyl-D-glucosamine + G00015 <=> UDP + G00019 (R05986, EC 2.4.1.144). Catalysed by beta-1,4-mannosyl-glycoprotein beta-1,4-N-acetylglucosaminyltransferase: Mgat3 (101726123).
4) From the product of step 2: (GlcNAc)4 (Man)3 (Asn)1 <=> (GlcNAc)5 (Man)3 (Asn)1. UDP-N-acetyl-D-glucosamine + G00015 <=> UDP + G00020 (R05987, EC 2.4.1.145). Catalysed by alpha-1,3-mannosylglycoprotein beta-1,4-N-acetylglucosaminyltransferase A/B: 101716811, Mgat4a (101722510), Mgat4b (101723043), Mgat4d (101726304).
5) (GlcNAc)5 (Man)3 (Asn)1 <=> (GlcNAc)6 (Man)3 (Asn)1. UDP-N-acetyl-D-glucosamine + G00020 <=> UDP + G00021 (R05991, EC 2.4.1.155). Catalysed by alpha-1,3(6)-mannosylglycoprotein beta-1,6-N-acetyl-glucosaminyltransferase: Mgat5 (101721991); mannosyl alpha-1,6-glycoprotein beta-1,6-N-acetyl-glucosaminyltransferase, isozyme B: Mgat5b (101721905).
6) (GlcNAc)6 (Man)3 (Asn)1 <=> (GlcNAc)7 (Man)3 (Asn)1. UDP-N-acetyl-D-glucosamine + G00021 <=> UDP + G00022 (R05992, EC 2.4.1.201). Catalysed by alpha-1,3-mannosylglycoprotein beta-1,4-N-acetylglucosaminyltransferase C: 101708499, Mgat4c (101725010).
7) From the product of step 2: (GlcNAc)4 (Man)3 (Asn)1 <=> Core fucose. GDP-L-fucose + G00015 <=> GDP + Core fucose (R05988, EC 2.4.1.68). Catalysed by glycoprotein 6-alpha-L-fucosyltransferase: Fut8 (101697170).
8) Core fucose <=> (Gal)2 (GlcNAc)4 (LFuc)1 (Man)3 (Asn)1. 2 UDP-D-galactose + Core fucose <=> 2 UDP + G00017 (R05989, EC 2.4.1.38). Catalysed by beta-1,4-galactosyltransferase 1: 101698779, B4galt1 (101721414); beta-1,4-galactosyltransferase 2: B4galt2 (101718811); beta-1,4-galactosyltransferase 3: B4galt3 (101702700).
9) (Gal)2 (GlcNAc)4 (LFuc)1 (Man)3 (Asn)1 <=> DS 3. 2 CMP-N-acetylneuraminate + G00017 <=> 2 CMP + DS 3 (R05990, EC 2.4.3.1). Catalysed by beta-galactoside alpha-2,6-sialyltransferase (sialyltransferase 1): St6gal1 (101718025).

[Reaction sequence 17]
1) AMP <=> IMP. AMP + H2O <=> IMP + Ammonia (R00181, EC 3.5.4.6). Catalysed by AMP deaminase: Ampd2 (101704709), Ampd3 (101706263), Ampd1 (101718930).
2) IMP <=> Inosine. IMP + H2O <=> Inosine + Orthophosphate (R01126, EC 3.1.3.5). Catalysed by 5'-nucleotidase: Nt5c2 (101701244), Nt5m (101708532), Nt5c (101710390), Nt5c1a (101714870), Nt5c1b (101719663), Nt5dc4 (101724629); 5'-nucleotidase: Nt5e (101707419).
3) From the substrate of step 1: AMP <=> Adenosine. AMP + H2O <=> Adenosine + Orthophosphate (R00183, EC 3.1.3.5). Catalysed by 5'-nucleotidase: Nt5c2, Nt5m, Nt5c, Nt5c1a, Nt5c1b, Nt5dc4; 5'-nucleotidase: Nt5e.
4) Adenosine <=> Inosine. Adenosine + H2O <=> Inosine + Ammonia (R01560, EC 3.5.4.4). Catalysed by adenosine deaminase: Ada (101707051); purine-nucleoside/S-methyl-5'-thioadenosine phosphorylase / adenosine deaminase: Lacc1; adenosine deaminase CECR1: Ada2 (101704143).
5) Inosine <=> Hypoxanthine. Inosine + Orthophosphate <=> Hypoxanthine + alpha-D-Ribose 1-phosphate (R01863, EC 2.4.2.1). Catalysed by purine-nucleoside phosphorylase: Pnp (101708512); purine-nucleoside/S-methyl-5'-thioadenosine phosphorylase / adenosine deaminase: Lacc1.
6) Hypoxanthine <=> Xanthine. Hypoxanthine + NAD+ + H2O <=> Xanthine + NADH + H+ (R01768, EC 1.17.1.4). Catalysed by xanthine dehydrogenase/oxidase: Xdh (101708017). Alternatively: Hypoxanthine + Oxygen + H2O <=> Xanthine + Hydrogen peroxide (R01769, EC 1.17.3.2). Catalysed by xanthine dehydrogenase/oxidase: Xdh.
7) Xanthine <=> Urate. Xanthine + NAD+ + H2O <=> Urate + NADH + H+ (R02103, EC 1.17.1.4). Catalysed by xanthine dehydrogenase/oxidase: Xdh. Alternatively: Xanthine + H2O + Oxygen <=> Urate + Hydrogen peroxide (R02107, EC 1.17.3.2). Catalysed by xanthine dehydrogenase/oxidase: Xdh.

[Reaction sequence 18]
1) ADP <=> dADP. dADP + Thioredoxin disulfide + H2O <=> Thioredoxin + ADP (R02017, EC 1.17.4.1). Catalysed by ribonucleoside-diphosphate reductase subunit M1: Rrm1 (101708047); ribonucleoside-diphosphate reductase subunit M2: Rrm2 (101700655), Rrm2b (101718446).
2) dADP <=> dATP. ATP + dADP <=> ADP + dATP (R01137, EC 2.7.4.6). Catalysed by nucleoside-diphosphate kinase: Nme6 (101696650), Nme4 (101699234), Nme7 (101717407), Nme3 (101723023), Nme1 (101723532), Nme2 (106007568); adenylate/nucleoside-diphosphate kinase: Ak9 (101713299).
3) New starting compound: GDP <=> dGDP. dGDP + Thioredoxin disulfide + H2O <=> GDP + Thioredoxin (R02019, EC 1.17.4.1). Catalysed by ribonucleoside-diphosphate reductase subunit M1: Rrm1; ribonucleoside-diphosphate reductase subunit M2: Rrm2, Rrm2b.
4) dGDP <=> dGTP. ATP + dGDP <=> ADP + dGTP (R01857, EC 2.7.4.6). Catalysed by nucleoside-diphosphate kinase: Nme6, Nme4, Nme7, Nme3, Nme1, Nme2; adenylate/nucleoside-diphosphate kinase: Ak9.
5) New starting compound: CDP <=> dCDP. dCDP + Thioredoxin disulfide + H2O <=> Thioredoxin + CDP (R02024, EC 1.17.4.1). Catalysed by ribonucleoside-diphosphate reductase subunit M1: Rrm1; ribonucleoside-diphosphate reductase subunit M2: Rrm2, Rrm2b.
6) dCDP <=> dCTP. ATP + dCDP <=> ADP + dCTP (R02326, EC 2.7.4.6). Catalysed by nucleoside-diphosphate kinase: Nme6, Nme4, Nme7, Nme3, Nme1, Nme2; adenylate/nucleoside-diphosphate kinase: Ak9.
7) New starting compound: UDP <=> dUDP. dUDP + Thioredoxin disulfide + H2O <=> Thioredoxin + UDP (R02018, EC 1.17.4.1). Catalysed by ribonucleoside-diphosphate reductase subunit M1: Rrm1; ribonucleoside-diphosphate reductase subunit M2: Rrm2, Rrm2b.
8) dUDP <=> dUTP. ATP + dUDP <=> ADP + dUTP (R02331, EC 2.7.4.6). Catalysed by nucleoside-diphosphate kinase: Nme6, Nme4, Nme7, Nme3, Nme1, Nme2; adenylate/nucleoside-diphosphate kinase: Ak9.

[Reaction sequence 19 (genes listed for only part of it)]
1) UDP-glucose <=> UDP-glucuronate. UDP-glucose + H2O + 2 NAD+ <=> UDP-glucuronate + 2 NADH + 2 H+ (R00286, EC 1.1.1.22). Catalysed by UDPglucose 6-dehydrogenase: Ugdh (101726266).
2) UDP-glucuronate <=> beta-D-Glucuronoside. UDP-glucuronate + ROH <=> UDP + beta-D-Glucuronoside (R01383, EC 2.4.1.17). Catalysed by glucuronosyltransferase: 101697239, 101698281, 101699331, 101700403, Ugt1a6 (101707823), 101710483, 101711049, 101711920, 101712271, Ugt2a1 (101713955), 101722538.
3) beta-D-Glucuronoside <=> D-Glucuronate. H2O + beta-D-Glucuronoside <=> D-Glucuronate + Alcohol (R01478, EC 3.2.1.31). Catalysed by beta-glucuronidase: Gusb (101709573); klotho: Kl (101723147).
4) D-Glucuronate <=> L-Gulonate. L-Gulonate + NADP+ <=> D-Glucuronate + NADPH + H+ (R01481, EC 1.1.1.2). Catalysed by alcohol dehydrogenase (NADP+): Akr1a1 (101710959).
5) L-Gulonate <=> 3-Dehydro-L-gulonate. L-Gulonate + NAD+ <=> 3-Dehydro-L-gulonate + NADH + H+ (R02640, EC 1.1.1.45). Catalysed by L-gulonate 3-dehydrogenase: Cryl1 (101708457).
6) 3-Dehydro-L-gulonate <=> L-Xylulose. Reaction R01905. No gene is listed for this step.
7) L-Xylulose <=> Xylitol. Xylitol + NADP+ <=> L-Xylulose + NADPH + H+ (R01904, EC 1.1.1.10). Catalysed by L-xylulose reductase: Dcxr (101724611).
8) Xylitol <=> D-Xylulose. Xylitol + NAD+ <=> D-Xylulose + NADH + H+ (R01896, EC 1.1.1.14). Catalysed by L-iditol 2-dehydrogenase: Sord (101699735).
9) D-Xylulose <=> D-Xylulose 5-phosphate. ATP + D-Xylulose <=> ADP + D-Xylulose 5-phosphate (R01639, EC 2.7.1.17). Catalysed by xylulokinase: Xylb (101712072).

[Reaction sequence 20 (genes listed for only part of it)]
1) Heparan sulfate <=> (GlcA)2 (GlcN)1 (GlcNAc)1 (LIdoA)1 (S)4. Heparan sulfate + H2O <=> Heparan sulfate + G13034 (R07811, EC 3.2.1.166, 3.2.1.-). Catalysed by heparanase: Hpse (101721140); heparanase 2: Hpse2 (101712098).
2) (GlcA)2 (GlcN)1 (GlcNAc)1 (LIdoA)1 (S)4 <=> (GlcA)2 (GlcN)1 (GlcNAc)1 (LIdoA)1 (S)3. G13034 + H2O <=> G13035 + Sulfate (R07812, EC 3.1.6.13). Catalysed by iduronate 2-sulfatase: Ids (101710577).
3) (GlcA)2 (GlcN)1 (GlcNAc)1 (LIdoA)1 (S)3 <=> (GlcA)2 (GlcN)1 (GlcNAc)1 (S)3. G13035 + H2O <=> G13036 + L-Iduronic acid (R07813, EC 3.2.1.76). Catalysed by L-iduronidase: Idua (101725783).
4) (GlcA)2 (GlcN)1 (GlcNAc)1 (S)3 <=> (GlcA)2 (GlcN)1 (GlcNAc)1 (S)2. G13036 + H2O <=> G13037 + Sulfate (R07814, EC 3.10.1.1). Catalysed by N-sulfoglucosamine sulfohydrolase: Sgsh (101720611).
5) (GlcA)2 (GlcN)1 (GlcNAc)1 (S)2 <=> (GlcA)2 (GlcNAc)2 (S)2. Acetyl-CoA + G13037 <=> CoA + G13038 (R07815, EC 2.3.1.78). Catalysed by heparan-alpha-glucosaminide N-acetyltransferase: Hgsnat (101698026).
6) (GlcA)2 (GlcNAc)2 (S)2 <=> (GlcA)2 (GlcNAc)1 (S)2. G13038 + H2O <=> G13039 + N-Acetyl-D-glucosamine (R07816, EC 3.2.1.50). Catalysed by alpha-N-acetylglucosaminidase: Naglu (101723414).
7) (GlcA)2 (GlcNAc)1 (S)2 <=> (GlcA)2 (GlcNAc)1 (S)1. Reaction R07817. No gene is listed for this step.
8) (GlcA)2 (GlcNAc)1 (S)1 <=> (GlcA)1 (GlcNAc)1 (S)1. G13040 + H2O <=> G09660 + D-Glucuronate (R07818, EC 3.2.1.31). Catalysed by beta-glucuronidase: Gusb.
9) (GlcA)1 (GlcNAc)1 (S)1 <=> (GlcA)1 (GlcNAc)1. G09660 + H2O <=> G02632 + Sulfate (R07819, EC 3.1.6.14). Catalysed by N-acetylglucosamine-6-sulfatase: Gns (101710393).

[Reaction sequence 21]
1) (6Z,9Z,12Z,15Z,18Z,21Z)-Tetracosahexaenoyl-CoA => (2E,6Z,9Z,12Z,15Z,18Z,21Z)-Tetracosaheptaenoyl-CoA. (6Z,9Z,12Z,15Z,18Z,21Z)-Tetracosahexaenoyl-CoA + Oxygen <=> (2E,6Z,9Z,12Z,15Z,18Z,21Z)-Tetracosaheptaenoyl-CoA + Hydrogen peroxide (R07934, EC 1.3.3.6). Catalysed by acyl-CoA oxidase: Acox1, Acox3.
2) (2E,6Z,9Z,12Z,15Z,18Z,21Z)-Tetracosaheptaenoyl-CoA => (3R,6Z,9Z,12Z,15Z,18Z,21Z)-3-Hydroxytetracosahexaenoyl-CoA. (3R,6Z,9Z,12Z,15Z,18Z,21Z)-3-Hydroxytetracosahexaenoyl-CoA <=> (2E,6Z,9Z,12Z,15Z,18Z,21Z)-Tetracosaheptaenoyl-CoA + H2O (R07935, EC 4.2.1.119). Catalysed by (3R)-3-hydroxyacyl-CoA dehydrogenase / 3a,7a,12a-trihydroxy-5b-cholest-24-enoyl-CoA hydratase / enoyl-CoA hydratase 2: Hsd17b4 (101713520).
3) (3R,6Z,9Z,12Z,15Z,18Z,21Z)-3-Hydroxytetracosahexaenoyl-CoA => (6Z,9Z,12Z,15Z,18Z,21Z)-3-Oxotetracosahexaenoyl-CoA. (3R,6Z,9Z,12Z,15Z,18Z,21Z)-3-Hydroxytetracosahexaenoyl-CoA + NAD+ <=> (6Z,9Z,12Z,15Z,18Z,21Z)-3-Oxotetracosahexaenoyl-CoA + NADH + H+ (R07936, EC 1.1.1.-). Catalysed by (3R)-3-hydroxyacyl-CoA dehydrogenase / 3a,7a,12a-trihydroxy-5b-cholest-24-enoyl-CoA hydratase / enoyl-CoA hydratase 2: Hsd17b4.
4) (6Z,9Z,12Z,15Z,18Z,21Z)-3-Oxotetracosahexaenoyl-CoA => (4Z,7Z,10Z,13Z,16Z,19Z)-Docosahexaenoyl-CoA. (4Z,7Z,10Z,13Z,16Z,19Z)-Docosahexaenoyl-CoA + Acetyl-CoA <=> CoA + (6Z,9Z,12Z,15Z,18Z,21Z)-3-Oxotetracosahexaenoyl-CoA (R07937, EC 2.3.1.16, 2.3.1.176). Catalysed by acetyl-CoA acyltransferase 1: Acaa1, 101714191; sterol carrier protein 2: Scp2 (101705283).
5) New starting compound: (6Z,9Z,12Z,15Z,18Z)-Tetracosapentaenoyl-CoA => (2E,6Z,9Z,12Z,15Z,18Z)-Tetracosahexaenoyl-CoA. (6Z,9Z,12Z,15Z,18Z)-Tetracosapentaenoyl-CoA + Oxygen <=> (2E,6Z,9Z,12Z,15Z,18Z)-Tetracosahexaenoyl-CoA + Hydrogen peroxide (R07950, EC 1.3.3.6). Catalysed by acyl-CoA oxidase: Acox1, Acox3.
6) (2E,6Z,9Z,12Z,15Z,18Z)-Tetracosahexaenoyl-CoA => (3R,6Z,9Z,12Z,15Z,18Z)-3-Hydroxytetracosapentaenoyl-CoA. (3R,6Z,9Z,12Z,15Z,18Z)-3-Hydroxytetracosapentaenoyl-CoA <=> (2E,6Z,9Z,12Z,15Z,18Z)-Tetracosahexaenoyl-CoA + H2O (R07951, EC 4.2.1.119). Catalysed by (3R)-3-hydroxyacyl-CoA dehydrogenase / 3a,7a,12a-trihydroxy-5b-cholest-24-enoyl-CoA hydratase / enoyl-CoA hydratase 2: Hsd17b4.
7) (3R,6Z,9Z,12Z,15Z,18Z)-3-Hydroxytetracosapentaenoyl-CoA => (6Z,9Z,12Z,15Z,18Z)-3-Oxotetracosapentaenoyl-CoA. (3R,6Z,9Z,12Z,15Z,18Z)-3-Hydroxytetracosapentaenoyl-CoA + NAD+ <=> (6Z,9Z,12Z,15Z,18Z)-3-Oxotetracosapentaenoyl-CoA + NADH + H+ (R07952, EC 1.1.1.-). Catalysed by (3R)-3-hydroxyacyl-CoA dehydrogenase / 3a,7a,12a-trihydroxy-5b-cholest-24-enoyl-CoA hydratase / enoyl-CoA hydratase 2: Hsd17b4.
8) (6Z,9Z,12Z,15Z,18Z)-3-Oxotetracosapentaenoyl-CoA => (4Z,7Z,10Z,13Z,16Z)-Docosapentaenoyl-CoA. (4Z,7Z,10Z,13Z,16Z)-Docosapentaenoyl-CoA + Acetyl-CoA <=> CoA + (6Z,9Z,12Z,15Z,18Z)-3-Oxotetracosapentaenoyl-CoA (R07953, EC 2.3.1.16, 2.3.1.176). Catalysed by acetyl-CoA acyltransferase 1: Acaa1, 101714191; sterol carrier protein 2: Scp2.

[Reaction sequence 22]
1) Glycine <=> 5-Aminolevulinate. Succinyl-CoA + Glycine <=> 5-Aminolevulinate + CoA + CO2 (R00830, EC 2.3.1.37). Catalysed by 5-aminolevulinate synthase: Alas2 (101699592), Alas1 (101701151).
2) 5-Aminolevulinate <=> Porphobilinogen. 2 5-Aminolevulinate <=> Porphobilinogen + 2 H2O (R00036, EC 4.2.1.24). Catalysed by porphobilinogen synthase: Alad (101701839).
3) Porphobilinogen <=> Hydroxymethylbilane. 4 Porphobilinogen + H2O <=> Hydroxymethylbilane + 4 Ammonia (R00084, EC 2.5.1.61). Catalysed by hydroxymethylbilane synthase: Hmbs (101700818).
4) Hydroxymethylbilane <=> Uroporphyrinogen III. Hydroxymethylbilane <=> Uroporphyrinogen III + H2O (R03165, EC 4.2.1.75). Catalysed by uroporphyrinogen-III synthase: Uros (101721656).
5) Uroporphyrinogen III <=> Coproporphyrinogen III. Uroporphyrinogen III <=> Coproporphyrinogen III + 4 CO2 (R03197, EC 4.1.1.37). Catalysed by uroporphyrinogen decarboxylase: Urod (101704932).
6) Coproporphyrinogen III <=> Protoporphyrinogen IX. Coproporphyrinogen III + Oxygen <=> Protoporphyrinogen IX + 2 CO2 + 2 H2O (R03220, EC 1.3.3.3). Catalysed by coproporphyrinogen III oxidase: Cpox (101704613).
7) Protoporphyrinogen IX <=> Protoporphyrin. Protoporphyrinogen IX + 3 Oxygen <=> Protoporphyrin + 3 Hydrogen peroxide (R03222, EC 1.3.3.4). Catalysed by protoporphyrinogen/coproporphyrinogen III oxidase: Ppox (101703782).
8) Protoporphyrin <=> Heme. Protoporphyrin + Fe2+ <=> Heme + 2 H+ (R00310, EC 4.98.1.1). Catalysed by protoporphyrin/coproporphyrin ferrochelatase: Fech (101713398).

[Reaction sequence 23]
1) (25S)-3alpha,7alpha,12alpha-Trihydroxy-5beta-cholestan-26-oyl-CoA <=> (24E)-3alpha,7alpha,12alpha-Trihydroxy-5beta-cholest-24-enoyl-CoA. (25S)-3alpha,7alpha,12alpha-Trihydroxy-5beta-cholestan-26-oyl-CoA + Acceptor <=> (24E)-3alpha,7alpha,12alpha-Trihydroxy-5beta-cholest-24-enoyl-CoA + Reduced acceptor (R08735, EC 1.17.99.3). Catalysed by 3alpha,7alpha,12alpha-trihydroxy-5beta-cholestanoyl-CoA 24-hydroxylase: Acox2 (101716015).
2) (24E)-3alpha,7alpha,12alpha-Trihydroxy-5beta-cholest-24-enoyl-CoA <=> (24R,25R)-3alpha,7alpha,12alpha,24-Tetrahydroxy-5beta-cholestanoyl-CoA. (24R,25R)-3alpha,7alpha,12alpha,24-Tetrahydroxy-5beta-cholestanoyl-CoA <=> (24E)-3alpha,7alpha,12alpha-Trihydroxy-5beta-cholest-24-enoyl-CoA + H2O (R04813, EC 4.2.1.107). Catalysed by (3R)-3-hydroxyacyl-CoA dehydrogenase / 3a,7a,12a-trihydroxy-5b-cholest-24-enoyl-CoA hydratase / enoyl-CoA hydratase 2: Hsd17b4.
3) (24R,25R)-3alpha,7alpha,12alpha,24-Tetrahydroxy-5beta-cholestanoyl-CoA <=> 3alpha,7alpha,12alpha-Trihydroxy-5beta-24-oxocholestanoyl-CoA. (24R,25R)-3alpha,7alpha,12alpha,24-Tetrahydroxy-5beta-cholestanoyl-CoA + NAD+ <=> 3alpha,7alpha,12alpha-Trihydroxy-5beta-24-oxocholestanoyl-CoA + NADH + H+ (R04812, EC 1.1.1.-). Catalysed by (3R)-3-hydroxyacyl-CoA dehydrogenase / 3a,7a,12a-trihydroxy-5b-cholest-24-enoyl-CoA hydratase / enoyl-CoA hydratase 2: Hsd17b4.
4) 3alpha,7alpha,12alpha-Trihydroxy-5beta-24-oxocholestanoyl-CoA <=> Choloyl-CoA. Propanoyl-CoA + Choloyl-CoA <=> CoA + 3alpha,7alpha,12alpha-Trihydroxy-5beta-24-oxocholestanoyl-CoA (R03719, EC 2.3.1.176). Catalysed by sterol carrier protein 2: Scp2.
5) New starting compound: (25S)-3alpha,7alpha-Dihydroxy-5beta-cholestanoyl-CoA <=> (24E)-3alpha,7alpha-Dihydroxy-5beta-cholest-24-enoyl-CoA. (25S)-3alpha,7alpha-Dihydroxy-5beta-cholestanoyl-CoA + Acceptor <=> (24E)-3alpha,7alpha-Dihydroxy-5beta-cholest-24-enoyl-CoA + Reduced acceptor (R08740, EC 1.17.99.3). Catalysed by 3alpha,7alpha,12alpha-trihydroxy-5beta-cholestanoyl-CoA 24-hydroxylase: Acox2.
6) (24E)-3alpha,7alpha-Dihydroxy-5beta-cholest-24-enoyl-CoA <=> (24R,25R)-3alpha,7alpha,24-Trihydroxy-5beta-cholestanoyl-CoA. (24E)-3alpha,7alpha-Dihydroxy-5beta-cholest-24-enoyl-CoA + H2O <=> (24R,25R)-3alpha,7alpha,24-Trihydroxy-5beta-cholestanoyl-CoA (R04809, EC 4.2.1.107). Catalysed by (3R)-3-hydroxyacyl-CoA dehydrogenase / 3a,7a,12a-trihydroxy-5b-cholest-24-enoyl-CoA hydratase / enoyl-CoA hydratase 2: Hsd17b4.
7) (24R,25R)-3alpha,7alpha,24-Trihydroxy-5beta-cholestanoyl-CoA <=> 3alpha,7alpha-Dihydroxy-5beta-24-oxocholestanoyl-CoA. (24R,25R)-3alpha,7alpha,24-Trihydroxy-5beta-cholestanoyl-CoA + NAD+ <=> 3alpha,7alpha-Dihydroxy-5beta-24-oxocholestanoyl-CoA + NADH + H+ (R04810, EC 1.1.1.-). Catalysed by (3R)-3-hydroxyacyl-CoA dehydrogenase / 3a,7a,12a-trihydroxy-5b-cholest-24-enoyl-CoA hydratase / enoyl-CoA hydratase 2: Hsd17b4.
8) 3alpha,7alpha-Dihydroxy-5beta-24-oxocholestanoyl-CoA <=> Chenodeoxycholoyl-CoA. Propanoyl-CoA + Chenodeoxycholoyl-CoA <=> CoA + 3alpha,7alpha-Dihydroxy-5beta-24-oxocholestanoyl-CoA (R04811, EC 2.3.1.176). Catalysed by sterol carrier protein 2: Scp2.

[Reaction sequence 24]
1) L-Tryptophan <=> L-Formylkynurenine. L-Tryptophan + Oxygen <=> L-Formylkynurenine (R00678, EC 1.13.11.11, 1.13.11.52). Catalysed by tryptophan 2,3-dioxygenase: Tdo2 (101711781); indoleamine 2,3-dioxygenase: Ido2 (101723386), Ido1 (101723745).
2) L-Formylkynurenine <=> L-Kynurenine. L-Formylkynurenine + H2O <=> Formate + L-Kynurenine (R01959, EC 3.5.1.9). Catalysed by arylformamidase: Afmid (101701788).
3) L-Kynurenine <=> 3-Hydroxy-L-kynurenine. L-Kynurenine + Oxygen + NADPH + H+ <=> 3-Hydroxy-L-kynurenine + NADP+ + H2O (R01960, EC 1.14.13.9). Catalysed by kynurenine 3-monooxygenase: Kmo (101716403).
4) 3-Hydroxy-L-kynurenine <=> 3-Hydroxyanthranilate. 3-Hydroxy-L-kynurenine + H2O <=> 3-Hydroxyanthranilate + L-Alanine (R02668, EC 3.7.1.3). Catalysed by kynureninase: Kynu (101706061).
5) 3-Hydroxyanthranilate <=> 2-Amino-3-carboxymuconate semialdehyde. 3-Hydroxyanthranilate + Oxygen <=> 2-Amino-3-carboxymuconate semialdehyde (R02665, EC 1.13.11.6). Catalysed by 3-hydroxyanthranilate 3,4-dioxygenase: Haao (101717713).
6) 2-Amino-3-carboxymuconate semialdehyde <=> Quinolinate. Quinolinate + H2O <=> 2-Amino-3-carboxymuconate semialdehyde (R04293). Non-enzymatic.
7) Quinolinate <=> Nicotinate D-ribonucleotide. Nicotinate D-ribonucleotide + Diphosphate + CO2 <=> Quinolinate + 5-Phospho-alpha-D-ribose 1-diphosphate (R03348, EC 2.4.2.19). Catalysed by nicotinate-nucleotide pyrophosphorylase (carboxylating): Qprt (101718250).
8) Nicotinate D-ribonucleotide <=> Deamino-NAD+. ATP + Nicotinate D-ribonucleotide <=> Diphosphate + Deamino-NAD+ (R03005, EC 2.7.7.1, 2.7.7.18). Catalysed by nicotinamide mononucleotide adenylyltransferase: Nmnat1 (101708976), Nmnat2 (101719564), Nmnat3 (101719982).
9) Deamino-NAD+ <=> NAD+. ATP + Deamino-NAD+ + L-Glutamine + H2O <=> AMP + Diphosphate + NAD+ + L-Glutamate (R00257, EC 6.3.5.1). Catalysed by NAD+ synthase (glutamine-hydrolysing): Nadsyn1 (101702422).

[Reaction sequence 25]
1) Pregnenolone <=> 17alpha-Hydroxypregnenolone. Pregnenolone + [Reduced NADPH---hemoprotein reductase] + Oxygen <=> 17alpha-Hydroxypregnenolone + [Oxidized NADPH---hemoprotein reductase] + H2O (R03783, EC 1.14.14.19). Catalysed by steroid 17alpha-monooxygenase / 17alpha-hydroxyprogesterone deacetylase: Cyp17a1 (101726496).
2) 17alpha-Hydroxypregnenolone <=> 17alpha-Hydroxyprogesterone. 17alpha-Hydroxypregnenolone + NAD+ <=> 17alpha-Hydroxyprogesterone + NADH + H+ (R03327, EC 1.1.1.145, 5.3.3.1). Catalysed by 3beta-hydroxy-Delta5-steroid dehydrogenase / steroid Delta-isomerase: Hsd3b1 (101707488), 101707858.
3) 17alpha-Hydroxyprogesterone <=> 5alpha-Pregnan-17alpha-ol-3,20-dione. 5alpha-Pregnan-17alpha-ol-3,20-dione + NADP+ <=> 17alpha-Hydroxyprogesterone + NADPH + H+ (R13215, EC 1.3.1.22). Catalysed by 3-oxo-5-alpha-steroid 4-dehydrogenase 1: Srd5a1 (101714960).
4) 5alpha-Pregnan-17alpha-ol-3,20-dione <=> 5alpha-Pregnane-3alpha,17alpha-diol-20-one. 5alpha-Pregnan-17alpha-ol-3,20-dione + NADH + H+ <=> 5alpha-Pregnane-3alpha,17alpha-diol-20-one + NAD+ (R13216, EC 1.1.1.239). Catalysed by 17beta-estradiol 17-dehydrogenase / all-trans-retinol dehydrogenase (NAD+) / 3alpha(17beta)-hydroxysteroid dehydrogenase (NAD+): Hsd17b6 (101699287).
5) 5alpha-Pregnane-3alpha,17alpha-diol-20-one <=> Androsterone. 5alpha-Pregnane-3alpha,17alpha-diol-20-one + [Reduced NADPH---hemoprotein reductase] + Oxygen <=> Androsterone + Acetate + [Oxidized NADPH---hemoprotein reductase] + H2O (R13218, EC 1.14.14.32). Catalysed by steroid 17alpha-monooxygenase / 17alpha-hydroxyprogesterone deacetylase: Cyp17a1.
6) Androsterone <=> Androstan-3alpha,17beta-diol. Androstan-3alpha,17beta-diol + NAD+ <=> Androsterone + NADH + H+ (R13039, EC 1.1.1.51, 1.1.1.-). Catalysed by aldo-keto reductase family 1 member C3: 101702106; hydroxysteroid 17beta dehydrogenase 11: Hsd17b11 (101722437). Alternatively: Androsterone + NADPH + H+ <=> Androstan-3alpha,17beta-diol + NADP+ (R13219, EC 1.1.1.51, 1.1.1.64). Catalysed by aldo-keto reductase family 1 member C3: 101702106; testosterone 17beta-dehydrogenase (NADP+): Hsd17b3 (101712135).
7) Androstan-3alpha,17beta-diol <=> Dihydrotestosterone. Androstan-3alpha,17beta-diol + NAD+ <=> Dihydrotestosterone + NADH + H+ (R04330, EC 1.1.1.239, 1.1.1.-). Catalysed by 17beta-estradiol 17-dehydrogenase / all-trans-retinol dehydrogenase (NAD+) / 3alpha(17beta)-hydroxysteroid dehydrogenase (NAD+): Hsd17b6; 11-cis-retinol dehydrogenase / 3alpha-hydroxysteroid dehydrogenase: Rdh5 (101701578); retinol dehydrogenase / 3alpha-hydroxysteroid dehydrogenase: Dhrs9 (101716890).

[Reaction sequence 26]
1) 4-Hydroxybenzoate + all-trans-Polyprenyl diphosphate <=> 4-Hydroxy-3-polyprenylbenzoate. all-trans-Polyprenyl diphosphate + 4-Hydroxybenzoate <=> 4-Hydroxy-3-polyprenylbenzoate + Diphosphate (R05000, EC 2.5.1.39). Catalysed by 4-hydroxybenzoate polyprenyltransferase: Coq2 (101700791).
2) 4-Hydroxy-3-polyprenylbenzoate <=> 3,4-Dihydroxy-5-polyprenylbenzoate. 4-Hydroxy-3-polyprenylbenzoate + 2 Reduced [2Fe-2S] ferredoxin + Oxygen + 2 H+ <=> 3,4-Dihydroxy-5-polyprenylbenzoate + 2 Oxidized [2Fe-2S] ferredoxin + H2O (R08770, EC 1.14.15.45). Catalysed by 4-hydroxy-3-polyprenylbenzoate 5-hydroxylase / 2-methoxy-6-polyprenylphenol 4-hydroxylase: Coq6 (101706068).

The pathway described above: Metabolic pathways - Heterocephalus glaber (naked mole-rat)
KEGG pathway hgl01100
